One subsystem of AGORA2 Enterococcus faecalis B1678, a genome-scale metabolic model of Enterococcus faecalis B1678, version 2.01: 8 reactions and 13 genes.

1. galactose-6-phosphate isomerase, EC 5.3.1.26
   6-Phospho-D-galactose <=> D-Tagatose 6-phosphate  (cytosol)
   Genes: Enterococcus_faecalis_B1678__.RAST.CDS.2394 or Enterococcus_faecalis_B1678__.RAST.CDS.2393

2. b-galactosidase, EC 3.2.1.23
   Water + Lactose => D-Galactose + D-glucose  (cytosol)
   Genes: Enterococcus_faecalis_B1678__.RAST.CDS.2366

3. Galactokinase, EC 2.7.1.6
   ATP + D-Galactose => ADP + D-galactopyranose 1-phosphate + proton  (cytosol)
   Genes: Enterococcus_faecalis_B1678__.RAST.CDS.1653

4. Galactose-1-Phosphate Uridylyltransferase, EC 2.7.7.10, 2.7.7.64
   D-galactopyranose 1-phosphate + proton + UTP <=> Diphosphate + UDP-D-galactose(2-)  (cytosol)
   Genes: Enterococcus_faecalis_B1678__.RAST.CDS.3204 or Enterococcus_faecalis_B1678__.RAST.CDS.1655

5. UDPglucose 4-Epimerase, EC 5.1.3.2
   UDPglucose <=> UDP-D-galactose(2-)  (cytosol)
   Genes: Enterococcus_faecalis_B1678__.RAST.CDS.2714 or Enterococcus_faecalis_B1678__.RAST.CDS.1245 or Enterococcus_faecalis_B1678__.RAST.CDS.3205 or Enterococcus_faecalis_B1678__.RAST.CDS.1654

6. UDPglucose-Hexose-1-Phosphate Uridylyltransferase, EC 2.7.7.12
   D-galactopyranose 1-phosphate + UDPglucose <=> D-Glucose 1-phosphate + UDP-D-galactose(2-)  (cytosol)

7. UTP-Glucose-1-Phosphate Uridylyltransferase, EC 2.7.7.9
   D-Glucose 1-phosphate + proton + UTP <=> Diphosphate + UDPglucose  (cytosol)
   Genes: Enterococcus_faecalis_B1678__.RAST.CDS.2309

8. Tagatose-bisphosphate aldolase, EC 4.1.2.40
   D-Tagatose 1,6-biphosphate <=> Dihydroxyacetone phosphate + Glyceraldehyde 3-phosphate  (cytosol)
   Genes: Enterococcus_faecalis_B1678__.RAST.CDS.2368 or Enterococcus_faecalis_B1678__.RAST.CDS.1295

Subsystem: Galactose metabolism